all_models_refined (auz107/DS_Lab): alpha-Linolenic acid metabolism
Organism: Zea mays
23 reactions and 31 genes.
The model file names no subsystems; reactions are grouped by the subsystem or pathway that their identifiers have in BiGG, VMH, KEGG or MetaCyc, so a group may be only a fragment of its pathway.

reaction | equation | compartment | EC | gene rule | PMID
8-[(1R,2R)-3-oxo-2-{(Z)-pent-2-enyl}cyclopentyl]octanoate:NADP+ 4-oxidoreductase | NADP+ + 8-[(1R,2R)-3-Oxo-2-{(Z)-pent-2-enyl}cyclopentyl]octanoate <-> H+ + NADPH + 12-OPDA | cytosol | - | LOC100282545 [GRMZM2G060886] and LOC100383478 [GRMZM2G170400] and LOC103651303 [GRMZM2G122296] | -
(9Z)-(13S)-12,13-Epoxyoctadeca-9,11,15-trienoate isomerase | (9Z,15Z)-(13S)-12,13-Epoxyoctadeca-9,11,15-trienoic acid <-> 12-OPDA | cytosol | - | LOC100192850 [GRMZM2G024738] and GRMZM2G025031 and GRMZM2G377609 and GRMZM2G046468 | -
rxn07650 | H2O + H+ + Phosphatidylcholine -> 2-Acyl-sn-glycero-3-phosphocholine + (9Z,12Z,15Z)-Octadecatrienoic acid | cytosol | - | LOC542592 [GRMZM2G073725] | -
rxn07651 | Oxygen + Hydrogen-donor + (9Z,12Z,15Z)-Octadecatrienoic acid <-> 2 H2O + Hydrogen-acceptor + Stearidonic acid | cytosol | - | LOC100282748 [GRMZM2G130440] | -
rxn07654 | Oxygen + (9Z,12Z,15Z)-Octadecatrienoic acid -> 9(S)-HPOT | cytosol | - | (LOC100279909 [GRMZM2G163544] and LOC103648573 [GRMZM2G362362]) or LOC100279909 [GRMZM2G163544] | -
rxn07655 | 9(S)-HPOT -> H2O + 9,10-EOT | cytosol | - | LOC100502333 [GRMZM2G001297] | -
rxn07658 | 9(S)-HPOT -> 9-Oxononanoic acid + 3,6-Nonadienal | cytosol | - | LOC100382372 [GRMZM2G052630] and LOC100217040 [GRMZM2G381051] | -
rxn07659 | Oxygen + (9Z,12Z,15Z)-Octadecatrienoic acid -> 13(S)-HPOT | cytosol | - | GRMZM2G043762 | -
(9Z,11E,14Z)-(13S)-hydroperoxyoctadeca-9,11,14-trienoate 12,13-hydro-lyase | 13(S)-HPOT -> H2O + (9Z,15Z)-(13S)-12,13-Epoxyoctadeca-9,11,15-trienoic acid | cytosol | - | LOC103635008 [GRMZM2G075161] | -
rxn07660 | 13(S)-HPOT -> 12-Oxo-9(Z)-dodecenoic acid + 3-Hexenal | cytosol | - | LOC100191548 [GRMZM2G177412] and LOC103626130 [GRMZM2G107402] and LOC100191548 [GRMZM2G177412] | -
rxn07677 | ATP + CoA + 8-[(1R,2R)-3-Oxo-2-{(Z)-pent-2-enyl}cyclopentyl]octanoate -> H+ + Diphosphate + AMP + OPC8-CoA | cytosol | - | LOC100285733 [GRMZM2G052666] | -
rxn07678 | FAD + OPC8-CoA -> FADH2 + trans-2-Enoyl-OPC8-CoA | cytosol | - | GRMZM2G076673 | -
rxn07679 | H2O + trans-2-Enoyl-OPC8-CoA -> 3-Hydroxy-OPC8-CoA | cytosol | - | LOC100273566 [GRMZM2G024482] | -
rxn07680 | NAD+ + 3-Hydroxy-OPC8-CoA -> H+ + NADH + 3-Oxo-OPC8-CoA | cytosol | - | LOC100192936 [GRMZM2G146885] | -
rxn07681 | CoA + 3-Oxo-OPC8-CoA -> Acetyl-CoA + OPC6-CoA | cytosol | - | (LOC100285945 [GRMZM2G132903] and LOC100285945 [GRMZM2G132903]) or LOC100283153 [GRMZM2G033491] or LOC100284299 [GRMZM2G094655] | -
rxn07682 | FAD + OPC6-CoA -> FADH2 + trans-2-Enoyl-OPC6-CoA | cytosol | - | LOC100281617 [GRMZM2G702490] | -
rxn07683 | H2O + trans-2-Enoyl-OPC6-CoA -> 3-Hydroxy-OPC6-CoA | cytosol | - | LOC100383422 [GRMZM2G003875] | -
rxn07684 | NAD+ + 3-Hydroxy-OPC6-CoA -> H+ + NADH + 3-Oxo-OPC6-CoA | cytosol | - | LOC100284775 [GRMZM2G322186] | -
rxn07685 | CoA + 3-Oxo-OPC6-CoA -> Acetyl-CoA + OPC4-CoA | cytosol | - | - | -
rxn07686 | FAD + OPC4-CoA -> FADH2 + trans-2-Enoyl-OPC4-CoA | cytosol | - | - | -
rxn07687 | H2O + trans-2-Enoyl-OPC4-CoA -> 3-Hydroxy-OPC4-CoA | cytosol | - | GRMZM2G042269 | -
rxn07688 | NAD+ + 3-Hydroxy-OPC4-CoA -> H+ + NADH + 3-Oxo-OPC4-CoA | cytosol | - | LOC100284817 [GRMZM2G300801] | -
rxn07689 | CoA + 3-Oxo-OPC4-CoA -> Acetyl-CoA + (+)-7-Isojasmonic acid CoA | cytosol | - | LOC100272355 [GRMZM2G423027] | -

Genes: LOC100282545, LOC100383478, LOC103651303, LOC100192850, GRMZM2G025031, GRMZM2G377609, GRMZM2G046468, LOC542592, LOC100282748, LOC103635008, LOC100279909, LOC103648573, LOC100502333, LOC100382372, LOC100217040, GRMZM2G043762, LOC100191548, LOC103626130, LOC100285733, GRMZM2G076673, LOC100273566, LOC100192936, LOC100285945, LOC100283153, LOC100284299, LOC100281617, LOC100383422, LOC100284775, GRMZM2G042269, LOC100284817, LOC100272355